Psychrobacter_sp_S23_bc19_testmultiplegenomes (TheMEMOLab/SalmonMicrobialGenomeAtlas_SMGA): Benzoate degradation
Organism: an organism or community that the file does not name
3 reactions and 4 genes.
The model file names no subsystems; reactions are grouped by the subsystem or pathway that their identifiers have in BiGG, VMH, KEGG or MetaCyc, so a group may be only a fragment of its pathway.

1. 4 Carboxymuconolactone carboxy lyase (R_rxn02483), EC 4.1.1.44
   H+ + 2c25dho → CO2 + 5-Oxo-4,5-dihydrofuran-2-acetate  (cytosol)
   Genes: Psychrobacter_sp._S23_bc19__testmultiplegenomes.RAST.CDS.758

2. 4 carboxymethylbut 3 en 4 olide enol lactonohydrolase (R_rxn02144), EC 3.1.1.24
   H2O + 5-Oxo-4,5-dihydrofuran-2-acetate → H+ + 3-Oxoadipate  (cytosol)
   Genes: Psychrobacter_sp._S23_bc19__testmultiplegenomes.RAST.CDS.764

3. Succinyl CoA 3 oxoadipate CoA transferase (R_rxn02143), EC 2.8.3.6
   5 H+ + Succinyl-CoA + 3-Oxoadipate ⇌ Succinate + 3-Oxoadipyl-CoA  (cytosol)
   Genes: Psychrobacter_sp._S23_bc19__testmultiplegenomes.RAST.CDS.1829 or Psychrobacter_sp._S23_bc19__testmultiplegenomes.RAST.CDS.1830

Genes: Psychrobacter_sp._S23_bc19__testmultiplegenomes.RAST.CDS.1829, Psychrobacter_sp._S23_bc19__testmultiplegenomes.RAST.CDS.1830, Psychrobacter_sp._S23_bc19__testmultiplegenomes.RAST.CDS.764, Psychrobacter_sp._S23_bc19__testmultiplegenomes.RAST.CDS.758